tRNA charging in an organism or community that the file does not name
Subsystem of SRR22360832_bin.28 (ParkinsonLab/Chicken_microbiome), a genome-scale metabolic model of an organism or community that the file does not name. It holds 14 reactions and 14 genes.

- ATP + L-Tyrosine + tRNA(Tyr) <-> H+ + PPi + AMP + L-Tyrosyl-tRNA(Tyr) in the cytosol. L-Tyrosine:tRNA(Tyr) ligase (AMP-forming) (EC 6.1.1.1), encoded by k141_29737_18936_17752. KEGG R02918; MetaNetX MNXR105001.
- ATP + L-Alanine + tRNA(Ala) <-> H+ + PPi + AMP + L-Alanyl-tRNA in the cytosol. L-Alanine:tRNA(Ala) ligase (AMP-forming) (EC 6.1.1.7), encoded by k141_247108_13940_12186. KEGG R03038; MetaNetX MNXR107903.
- ATP + L-Arginine + tRNA(Arg) <-> H+ + PPi + AMP + L-Arginyl-tRNA in the cytosol. L-Arginine:tRNA(Arg) ligase (AMP-forming) (EC 6.1.1.19), encoded by k141_156856_36264_34618. KEGG R03646; MetaNetX MNXR95950.
- ATP + L-Asparagine + tRNA(Asn) <-> H+ + PPi + AMP + Asn-tRNA(Asn) in the cytosol. L-Asparagine:tRNA(Asn) ligase (AMP-forming) (EC 6.1.1.22), encoded by k141_72607_3921_5309. KEGG R03648; MetaNetX MNXR96064.
- ATP + L-Cysteine + tRNA(Cys) <-> H+ + PPi + AMP + L-Cysteinyl-tRNA(Cys) in the cytosol. L-Cysteine:tRNA(Cys) ligase (AMP-forming) (EC 6.1.1.16), encoded by k141_254814_9056_10441. KEGG R03650; MetaNetX MNXR97018.
- ATP + L-Glutamine + tRNA(Gln) <-> H+ + PPi + AMP + Gln-tRNA(Gln) in the cytosol. L-Glutamine:tRNA(Gln) ligase (AMP-forming) (EC 6.1.1.18), encoded by k141_36043_8641_7031. KEGG R03652; MetaNetX MNXR100257.
- ATP + L-Histidine + tRNA(His) <-> H+ + PPi + AMP + L-Histidyl-tRNA(His) in the cytosol. L-Histidine:tRNA(His) ligase (AMP-forming) (EC 6.1.1.21), encoded by k141_94166_27897_26659. KEGG R03655; MetaNetX MNXR100643.
- ATP + L-Isoleucine + tRNA(Ile) -> H+ + PPi + AMP + L-Isoleucyl-tRNA(Ile) in the cytosol. L-Isoleucine:tRNA(Ile) ligase (AMP-forming) (EC 6.1.1.5), encoded by k141_60213_4415_2061. KEGG R03656; MetaNetX MNXR100820.
- ATP + L-Methionine + tRNA(Met) <-> H+ + PPi + AMP + L-Methionyl-tRNA in the cytosol. L-Methionine:tRNAMet ligase (AMP-forming) (EC 6.1.1.10), encoded by k141_156856_18168_16219. KEGG R03659; MetaNetX MNXR101488.
- ATP + L-Proline + tRNA(Pro) <-> 2 H+ + PPi + AMP + L-Prolyl-tRNA(Pro) in the cytosol. L-Proline:tRNA(Pro) ligase (AMP-forming) (EC 6.1.1.15), encoded by k141_200627_16587_14896. KEGG R03661; MetaNetX MNXR103208.
- ATP + L-Tryptophan + tRNA(Trp) -> H+ + PPi + AMP + L-Tryptophanyl-tRNA(Trp) in the cytosol. L-Tryptophan -tRNA(Trp) ligase (AMP-forming) (EC 6.1.1.2), encoded by k141_226987_225_1211. KEGG R03664; MetaNetX MNXR104948.
- ATP + L-Aspartate + tRNA(Asp) <-> H+ + PPi + AMP + L-Aspartyl-tRNA(Asp) in the cytosol. L-Aspartate:tRNA(Asp) ligase (AMP-forming) (EC 6.1.1.23), encoded by k141_94166_26656_24890. KEGG R05577; MetaNetX MNXR96101.
- ATP + L-Glutamate + tRNA-Glu -> H+ + PPi + AMP + L-Glutamyl-tRNA-Glu in the cytosol. L-Glutamate:tRNA(Glu) ligase (AMP-forming) (EC 6.1.1.17), encoded by k141_150128_10970_9537. KEGG R05578; MetaNetX MNXR100295.
- ATP + L-Lysine + tRNA(Lys) <-> H+ + PPi + AMP + L-Lysine-tRNA (Lys) in the cytosol. Lysyl-tRNA synthetase (EC 6.1.1.6), encoded by k141_31539_1232_3. KEGG R03658; MetaNetX MNXR101264.